De Novo Triacylglycerol Biosynthesis TG(22:1(13Z)/18:2(9Z,12Z)/22:6(4Z,7Z,10Z,13Z,16Z,19Z)) (PW157813)

Organism: Bos taurus
Category: Metabolic
Propagated by homology from PW024497

Summary:
A triglyceride (TG, triacylglycerol, TAG, or triacylglyceride) is an ester derived from glycerol and three fatty acids. Triglycerides are the main constituents of body fat in humans and other animals, as well as vegetable fat. They are also present in the blood to enable the bidirectional transference of adipose fat and blood glucose from the liver, and are a major component of human skin oils. (Wikipedia) De novo biosynthesis of triglycerides is also known as the phosphatidic acid pathway, and it is mainly associated with the liver and adipose tissue. All membrane-localized enzymes are coloured dark green in the image. First, dihydroxyacetone phosphate (or glycerone phosphate) from glycolysis is used by the cytosolic enzyme glycerol-3-phosphate dehydrogenase [NAD(+)] to synthesize sn-glycerol 3-phosphate. Second, the mitochondrial outer membrane enzyme glycerol-3-phosphate acyltransferase esterifies an acyl-group to the sn-1 position of sn-glycerol 3-phosphate to form 1-acyl-sn-glycerol 3-phosphate (lysophosphatidic acid or LPA). The next three steps are localized to the endoplasmic reticulum membrane. The enzyme 1-acyl-sn-glycerol-3-phosphate acyltransferase converts LPA into phosphatidic acid (1,2-diacyl-sn-glycerol 3-phosphate) by esterifying an acyl-group to the sn-2 position of the glycerol backbone. Next, magnesium-dependent phosphatidate phosphatase catalyzes the conversion of phosphatidic acid into diacylglycerol. Last, the enzyme diacylglycerol O-acyltransferase synthesizes triacylglycerol from diacylglycerol and a fatty acyl-CoA.

Proteins:
Glycerol-3-phosphate dehydrogenase [NAD(+)], cytoplasmic (GPD1, Q5EA88)

Metabolites:
Coenzyme A; DG(22:1(13Z)/18:2(9Z,12Z)/0:0); Dihydroxyacetone phosphate; Docosahexaenoyl-CoA; Erucoyl-CoA; Glycerol 3-phosphate; Hydrogen Ion; Linoleoyl-CoA; LysoPA(22:1(13Z)/0:0); NAD; NADH; PA(22:1(13Z)/18:2(9Z,12Z)); Phosphate; TG(22:1(13Z)/18:2(9Z,12Z)/22:6(4Z,7Z,10Z,13Z,16Z,19Z)); Water

Reactions among these elements:
1. Dihydroxyacetone phosphate + NADH => Glycerol 3-phosphate + NAD; enzyme: Glycerol-3-phosphate dehydrogenase [NAD(+)], cytoplasmic (GPD1)
2. Erucoyl-CoA + Glycerol 3-phosphate => Coenzyme A + LysoPA(22:1(13Z)/0:0); enzyme: Glycerol-3-phosphate acyltransferase (GNPAT)
3. LysoPA(22:1(13Z)/0:0) + Linoleoyl-CoA => Coenzyme A + PA(22:1(13Z)/18:2(9Z,12Z)); enzyme: 1-Acyl-sn-glycerol-3-phosphate acyltransferase
4. PA(22:1(13Z)/18:2(9Z,12Z)) + Water => DG(22:1(13Z)/18:2(9Z,12Z)/0:0) + Phosphate; enzyme: Phosphatidate phosphatase
5. DG(22:1(13Z)/18:2(9Z,12Z)/0:0) + Docosahexaenoyl-CoA => TG(22:1(13Z)/18:2(9Z,12Z)/22:6(4Z,7Z,10Z,13Z,16Z,19Z)) + Coenzyme A; enzyme: Diacylglycerol O-acyltransferase